One subsystem of KBase model GCF_000328705.1, a genome-scale metabolic model of Saccharothrix espanaensis DSM 44229: 4 reactions and 7 genes.
The model file names no subsystems; reactions are grouped by the subsystem or pathway that their identifiers have in BiGG, VMH, KEGG or MetaCyc, so a group may be only a fragment of its pathway.

reaction | equation | compartment | EC | gene rule | PMID
AMP,sulfite:acceptor oxidoreductase (adenosine-5'-phosphosulfate-forming) | APS + FADH2 → FAD + AMP + 2 H+ + Sulfite | cytosol | 1.8.99.2 | BN6_RS01925 and BN6_RS01945 | -
adenosine 3',5'-bisphosphate,sulfite:oxidized-thioredoxin oxidoreductase (3'-phosphoadenosine-5'-phosphosulfate -forming) | 3-phosphoadenylylsulfate + trdrd ⇌ Adenosine 3-5-bisphosphate + H+ + Sulfite + trdox | cytosol | 1.8.4.8 | BN6_RS07270 | -
AMP,sulfite:thioredoxin-disulfide oxidoreductase(adenosine-5'-phosphosulfate-forming) | APS + trdrd → AMP + H+ + Sulfite + trdox | cytosol | 1.8.4.10 | BN6_RS07270 | -
FMNH2-dependent monooxygenase (methanesulfonate) | O2 + FMNH2 + methanesulfonate → H2O + FMN + Formaldehyde + H+ + Sulfite | cytosol | 1.14.14.34 | BN6_RS36125 and BN6_RS21260 and BN6_RS21255 and BN6_RS40165 | -

Genes: BN6_RS01925, BN6_RS01945, BN6_RS07270, BN6_RS36125, BN6_RS21260, BN6_RS21255, BN6_RS40165

Subsystem: Sulfur metabolism